Organism: Mus musculus
Category: Metabolic

Description
A triglyceride (TG, triacylglycerol, TAG, or triacylglyceride) is an ester derived from glycerol and three fatty acids. Triglycerides are the main constituents of body fat in humans and other animals, as well as vegetable fat. They are also present in the blood to enable the bidirectional transference of adipose fat and blood glucose from the liver, and are a major component of human skin oils (Wikipedia). De novo biosynthesis of triglycerides is also known as the phosphatidic acid pathway, and it is mainly associated with the liver and adipose tissue. All membrane-localized enzymes are coloured dark green in the image. First, dihydroxyacetone phosphate (or glycerone phosphate) from glycolysis is used by the cytosolic enzyme glycerol-3-phosphate dehydrogenase [NAD(+)] to synthesize sn-glycerol 3-phosphate. Second, the mitochondrial outer membrane enzyme glycerol-3-phosphate acyltransferase esterifies an acyl-group to the sn-1 position of sn-glycerol 3-phosphate to form 1-acyl-sn-glycerol 3-phosphate (lysophosphatidic acid or LPA). The next three steps are localized to the endoplasmic reticulum membrane. The enzyme 1-acyl-sn-glycerol-3-phosphate acyltransferase converts LPA into phosphatidic acid (1,2-diacyl-sn-glycerol 3-phosphate) by esterifying an acyl-group to the sn-2 position of the glycerol backbone. Next, magnesium-dependent phosphatidate phosphatase catalyzes the conversion of phosphatidic acid into diacylglycerol. Last, the enzyme diacylglycerol O-acyltransferase synthesizes triacylglycerol from diacylglycerol and a fatty acyl-CoA.

Steps
1. NADH + Dihydroxyacetone phosphate + Hydrogen Ion => NAD + Glycerol 3-phosphate; enzyme: Glycerol-3-phosphate dehydrogenase [NAD(+)], cytoplasmic (Gpd1)
2. Glycerol 3-phosphate + cis-Vaccenoyl-CoA => Coenzyme A + LPA(18:1(11Z)/0:0); enzyme: Glycerol-3-phosphate acyltransferase 1, mitochondrial (Gpam)
3. Transport: LPA(18:1(11Z)/0:0) [Mitochondrial Outer Membrane] => LPA(18:1(11Z)/0:0) [Endoplasmic Reticulum Membrane]
4. Gondoyl-CoA + LPA(18:1(11Z)/0:0) => Coenzyme A + PA(18:1(11Z)/20:1(11Z)); enzyme: 1-acyl-sn-glycerol-3-phosphate acyltransferase beta (Agpat2)
5. Water + PA(18:1(11Z)/20:1(11Z)) => DG(18:1(11Z)/20:1(11Z)/0:0) + Phosphate; enzyme: Phosphatidate phosphatase LPIN1 (Lpin1)
6. DG(18:1(11Z)/20:1(11Z)/0:0) + Eicosadienoyl-CoA => Coenzyme A + TG(18:1(11Z)/20:1(11Z)/20:2(11Z,14Z)); enzyme: Diacylglycerol O-acyltransferase 1 (Dgat1)

Linked pathways
Glycolysis via Dihydroxyacetone phosphate

Proteins
Diacylglycerol O-acyltransferase 1 (Dgat1, Q9Z2A7); Glycerol-3-phosphate acyltransferase 1, mitochondrial (Gpam, Q61586); Phosphatidate phosphatase LPIN1 (Lpin1, Q91ZP3); 1-acyl-sn-glycerol-3-phosphate acyltransferase beta (Agpat2, Q8K3K7); Glycerol-3-phosphate dehydrogenase [NAD(+)], cytoplasmic (Gpd1, P13707)

Metabolites
Coenzyme A; DG(18:1(11Z)/20:1(11Z)/0:0); Dihydroxyacetone phosphate; Eicosadienoyl-CoA; Glycerol 3-phosphate; Gondoyl-CoA; Hydrogen Ion; LPA(18:1(11Z)/0:0); NAD; NADH; PA(18:1(11Z)/20:1(11Z)); Phosphate; TG(18:1(11Z)/20:1(11Z)/20:2(11Z,14Z)); Water; cis-Vaccenoyl-CoA

Pathway: De Novo Triacylglycerol Biosynthesis TG(18:1(11Z)/20:1(11Z)/20:2(11Z,14Z)) (SMP0066238, PW067248)